Alanine, aspartate and glutamate metabolism in Spirosoma linguale (strain ATCC 33905 / DSM 74 / LMG 10896)
Subsystem of Path2Models BMID000000141230, a genome-scale metabolic model of Spirosoma linguale (strain ATCC 33905 / DSM 74 / LMG 10896). It holds 28 reactions and 47 genes.
The model assigns no subsystems; reactions are grouped by the KEGG pathway of their KEGG reaction, so a group may be only a fragment of its pathway. Arrows are two-way because the pipeline did not curate directions.

reaction | equation | compartment | EC | gene rule | PMID
MNXR55597_i: 5-phosphoribosylamine:diphosphate phospho-alpha-D-ribosyltransferase (glutamate-amidating) | H2O + L-glutamine zwitterion + 5-phosphoribosyl diphosphate ⇌ diphosphate(3-) + 5-phosphonato-D-ribosylaminium(1-) + L-glutamate | intracellular | 2.4.2.14 | Slin_5971 or MetaCyc_GHKB_6025_MONOMER | -
MNXR33037_i: hydrogen-carbonate:L-glutamine amido-ligase (ADP-forming, carbamate-phosphorylating) | H2O + 2 ATP + L-glutamine zwitterion + bicarbonate ⇌ 2 H(+) + carbamoyl phosphate(2-) + 2 ADP + L-glutamate + phosphate | intracellular | 6.3.5.5 | Slin_5758 or Slin_6239 or MetaCyc_GHKB_3561_MONOMER or MetaCyc_GHKB_5806_MONOMER or MetaCyc_GHKB_6295_MONOMER | -
MNXR856_i: carbamoyl-phosphate:L-aspartate carbamoyltransferase | H(+) + N-carbamoyl-L-aspartate(2-) + phosphate ⇌ carbamoyl phosphate(2-) + L-aspartate(1-) | intracellular | 2.1.3.2 | Slin_0344 or MetaCyc_GHKB_344_MONOMER | -
MNXR54990_i: IMP:L-aspartate ligase (GDP-forming) | H(+) + IMP(2-) + L-aspartate(1-) + GTP ⇌ 2 H(+) + GDP(2-) + N(6)-(1,2-dicarboxylatoethyl)-AMP(4-) + phosphate | intracellular | 6.3.4.4 | Slin_1608 or MetaCyc_GHKB_1614_MONOMER | -
MNXR514_i: N6-(1,2-dicarboxyethyl)AMP AMP-lyase (fumarate-forming) | AMP + fumarate(2-) ⇌ N(6)-(1,2-dicarboxylatoethyl)-AMP(4-) | intracellular | 4.3.2.2 | Slin_5955 or MetaCyc_GHKB_6009_MONOMER | -
MNXR33036_i: L-aspartate:L-glutamine amido-ligase (AMP-forming) | H2O + ATP + L-glutamine zwitterion + L-aspartate(1-) ⇌ H(+) + diphosphate(3-) + AMP + L-asparagine zwitterion + L-glutamate | intracellular | 6.3.5.4 | Slin_0568 or Slin_2233 or Slin_2319 or Slin_2320 or MetaCyc_GHKB_568_MONOMER | -
MNXR842_i: L-Asparagine amidohydrolase | NH4(+) + L-aspartate(1-) ⇌ L-asparagine zwitterion + H2O | intracellular | 3.5.1.1, 3.5.1.38, 3.5.5.4 | Slin_2233 or Slin_0568 | -
MNXR844_i: L-aspartate:ammonia ligase (AMP-forming) | H(+) + diphosphate(3-) + AMP + L-asparagine zwitterion ⇌ NH4(+) + ATP + L-aspartate(1-) | intracellular | 6.3.1.1, 6.3.5.4 | Slin_0568 or Slin_2233 or MetaCyc_GHKB_568_MONOMER | -
MNXR863_i: L-Aspartic acid:oxygen oxidoreductase (deaminating) | H2O + dioxygen + L-aspartate(1-) ⇌ NH4(+) + hydrogen peroxide + oxaloacetate | intracellular | 1.4.3.15, 1.4.3.16, 1.4.3.2 | Slin_5132 | -
MNXR621_i: L-Alanine:NAD+ oxidoreductase (deaminating) | H2O + L-alanine zwitterion + NAD(+) ⇌ H(+) + NADH(2-) + NH4(+) + pyruvate | intracellular | 1.4.1.1 | Slin_2902 or Slin_2994 or Slin_1914 or MetaCyc_GHKB_2925_MONOMER | -
MNXR4909_i: Succinate-semialdehyde:NAD+ oxidoreductase | 2 H(+) + NADH(2-) + succinate(2-) ⇌ 4-oxobutanoate + H2O + NAD(+) | intracellular | 1.2.1.16, 1.2.1.24 | Slin_4408 | -
MNXR31608_i: L-glutamate:NAD+ oxidoreductase (transaminating) | H(+) + NADH(2-) + 2-oxoglutarate + L-glutamine zwitterion ⇌ NAD(+) + 2 L-glutamate | intracellular | 1.4.1.14 | Slin_2319 or Slin_2320 or Slin_4403 or Slin_5648 or Slin_0568 or MetaCyc_GHKB_2336_MONOMER | -
MNXR32641_i: L-Aspartate:2-oxoglutarate aminotransferase | oxaloacetate + L-glutamate ⇌ 2-oxoglutarate + L-aspartate(1-) | intracellular | 2.6.1.1 | Slin_4403 or Slin_1914 | -
MNXR32635_i: L-Alanine:2-oxoglutarate aminotransferase | pyruvate + L-glutamate ⇌ 2-oxoglutarate + L-alanine zwitterion | intracellular | 2.6.1.2 | Slin_1914 or Slin_2902 or Slin_2994 or Slin_4403 | -
MNXR31609_i: L-Glutamate:NADP+ oxidoreductase (transaminating) | H(+) + 2-oxoglutarate + L-glutamine zwitterion + NADPH ⇌ NADP(+) + 2 L-glutamate | intracellular | 1.4.1.13 | Slin_2319 or Slin_2320 or Slin_4403 or Slin_5648 or Slin_0568 or MetaCyc_GHKB_2336_MONOMER | -
MNXR32818_i: L-glutamate:NAD+ oxidoreductase (deaminating) | H2O + NAD(+) + L-glutamate ⇌ H(+) + NADH(2-) + NH4(+) + 2-oxoglutarate | intracellular | 1.4.1.2, 1.4.1.3, 1.4.1.4 | Slin_5648 or Slin_2319 or Slin_2320 or Slin_4403 | -
MNXR33333_i: L-Glutamate:NADP+ oxidoreductase (deaminating) | H2O + NADP(+) + L-glutamate ⇌ H(+) + NH4(+) + 2-oxoglutarate + NADPH | intracellular | 1.4.1.13, 1.4.1.2, 1.4.1.3, 1.4.1.4 | Slin_5648 or Slin_2319 or Slin_2320 or Slin_4403 or MetaCyc_GHKB_2336_MONOMER | -
MNXR32767_i: L-Glutamate:ammonia ligase (ADP-forming) | H(+) + L-glutamine zwitterion + ADP + phosphate ⇌ NH4(+) + ATP + L-glutamate | intracellular | 6.3.1.2 | Slin_2431 or Slin_2432 or Slin_5139 or MetaCyc_GHKB_2447_MONOMER or MetaCyc_GHKB_2448_MONOMER or MetaCyc_GHKB_5177_MONOMER | -
MNXR32068_i: (S)-1-pyrroline-5-carboxylate:NAD+ oxidoreductase | 2 H2O + (S)-1-pyrroline-5-carboxylate + NAD(+) ⇌ H(+) + NADH(2-) + L-glutamate | intracellular | 1.5.1.-, 1.5.1.12 | Slin_5523 | -
MNXR32829_i: (S)-1-pyrroline-5-carboxylate:NADP+ oxidoreductase | 2 H2O + (S)-1-pyrroline-5-carboxylate + NADP(+) ⇌ H(+) + NADPH + L-glutamate | intracellular | 1.5.1.12 | Slin_5523 or MetaCyc_GHKB_5563_MONOMER | -
MNXR37162_i: L-glutamine:D-fructose-6-phosphate isomerase (deaminating) | L-glutamine zwitterion + beta-D-fructofuranose 6-phosphate(2-) ⇌ 2-ammonio-2-deoxy-D-glucopyranose 6-phosphate(1-) + L-glutamate | intracellular | 2.6.1.16 | Slin_2658 or Slin_4464 or Slin_2032 or Slin_5415 or Slin_6213 or MetaCyc_GHKB_2678_MONOMER or MetaCyc_GHKB_4496_MONOMER | -
MNXR32746_i: L-Glutamine amidohydrolase | H2O + L-glutamine zwitterion ⇌ NH4(+) + L-glutamate | intracellular | 1.4.1.13, 1.4.7.1, 3.5.1.2, 3.5.1.38, 4.3.3.6, 6.3.5.4, 6.3.5.5 | Slin_2431 or Slin_2432 or Slin_5139 or MetaCyc_GHKB_2336_MONOMER or MetaCyc_GHKB_3561_MONOMER or MetaCyc_GHKB_5806_MONOMER or MetaCyc_GHKB_6295_MONOMER or MetaCyc_GHKB_568_MONOMER or MetaCyc_GHKB_2335_MONOMER | -
MNXR6370_i: Carbon-dioxide:ammonia ligase (ADP-forming,carbamate-phosphorylating) | 3 H(+) + carbamoyl phosphate(2-) + 2 ADP + phosphate ⇌ CO(2) + NH4(+) + H2O + 2 ATP | intracellular | 6.3.4.16 | MetaCyc_GHKB_5806_MONOMER or MetaCyc_GHKB_6295_MONOMER | -
MNXR4910_i: Succinate-semialdehyde:NADP+ oxidoreductase | 2 H(+) + succinate(2-) + NADPH ⇌ 4-oxobutanoate + H2O + NADP(+) | intracellular | 1.2.1.16, 1.2.1.79 | Slin_4408 | -
MNXR574_i: L-Alanine:glyoxylate aminotransferase | pyruvate + glycine ⇌ L-alanine zwitterion + glyoxylate | intracellular | 2.6.1.44 | Slin_1914 or Slin_2902 or Slin_2994 | -
MNXR14595_i: L-alanine:oxaloacetate aminotransferase | pyruvate + L-aspartate(1-) ⇌ L-alanine zwitterion + oxaloacetate | intracellular | 2.6.1.12 | Slin_1914 or Slin_2902 or Slin_2994 | -
MNXR783_i: L-Citrulline:L-aspartate ligase (AMP-forming) | H(+) + diphosphate(3-) + AMP + (N(omega)-L-arginino)succinate(1-) ⇌ L-citrulline zwitterion + ATP + L-aspartate(1-) | intracellular | 6.3.4.5 | Slin_0407 or MetaCyc_GHKB_407_MONOMER | -
MNXR782_i: 2-(Nomega-L-arginino)succinate arginine-lyase (fumarate-forming) | L-argininium(1+) + fumarate(2-) ⇌ (N(omega)-L-arginino)succinate(1-) | intracellular | 4.3.2.1 | Slin_0375 or MetaCyc_GHKB_375_MONOMER | -